Ubiquinone Metabolism in an organism or community that the file does not name
Subsystem of iNJ661_middlebrook_ficha2 (rocobull/Trabalho_BS_Grupo1), a genome-scale metabolic model of an organism or community that the file does not name. It holds 4 reactions.
The model file names no subsystems; reactions are grouped by the subsystem or pathway that their identifiers have in BiGG, VMH, KEGG or MetaCyc, so a group may be only a fragment of its pathway.

reaction | equation | compartment | EC | gene rule | PMID
PHTHCLR1: phthiocol reductase (NAD) | NAD+ + phthiocol (reduced) ⇌ H+ + NADH + phthiocol (oxidized) | cytoplasm | - | - | -
PHTHCLR2: phthiocol reductase (NAD) | NADP+ + phthiocol (reduced) ⇌ H+ + NADPH + phthiocol (oxidized) | cytoplasm | - | - | -
PHTHCLS: phthiocol synthesis | H+ + menadione + NADPH + O2 → H2O + NADP+ + phthiocol (oxidized) | cytoplasm | - | - | -
PHTO: phthiocol oxygenase | 2 O2 + phthiocol (reduced) → 2 H+ + 2 Superoxide anion + phthiocol (oxidized) | cytoplasm | - | - | -